AGORA2 Salmonella enterica subsp enterica serovar Typhimurium str STm12: Glycine, serine, alanine, and threonine metabolism
Organism: Salmonella enterica subsp enterica serovar Typhimurium str STm12
21 reactions and 38 genes.

1. Aminoacetone:Oxygen Oxidoreductase (Deaminating) (Flavin-Containing) (AACTOOR), EC 1.4.3.21, 1.4.3.4, 1.4.3.6
   ammonioacetone + H2O + O2 -> Hydrogen peroxide + methylglyoxal + Ammonium  (cytosol)
   Genes: WP_001094307.1
   Rhea 28189; KEGG R02529; MetaNetX MNXR95149

2. aspartate kinase, irreversible (ASPKi)
   L-aspartate + ATP -> 4-Phospho-L-aspartate + ADP  (cytosol)
   Genes: 1218152.3.4.peg or 1218152.3.4238.peg or 1218152.3.4354.peg

3. aspartate-semialdehyde dehydrogenase (ASAD), EC 1.2.1.11
   L-Aspartate 4-semialdehyde + NADP+ + phosphate <-> 4-Phospho-L-aspartate + H+ + NADPH  (cytosol)
   Genes: 1218152.3.3656_2.peg
   MetaNetX MNXR832

4. Choline sulfate sulfohydrolase (CHOLSH), EC 3.1.6.6
   Choline sulfate + H2O -> Choline + H+ + sulfate  (cytosol)
   Genes: B580_RS41655
   MetaNetX MNXR1156

5. choline dehydrogenase (CHOLD), EC 1.1.1.-, 1.1.1.1
   Choline + NAD+ -> betaine aldehyde + H+ + NADH  (cytosol)
   Genes: B580_RS37225 or B580_RS40040 or WP_001058724.1 or WP_000864924.1 or WP_000152563.1 or B580_RS40920
   Rhea 33054; KEGG R08557; MetaNetX MNXR96697

6. homoserine dehydrogenase (NADH) (HSDx), EC 1.1.1.3
   L-homoserine + NAD+ <-> L-Aspartate 4-semialdehyde + H+ + NADH  (cytosol)
   Genes: 1218152.3.4_1.peg or 1218152.3.4238_1.peg
   MetaNetX MNXR3044

7. homoserine dehydrogenase (NADPH) (HSDy), EC 1.1.1.3
   L-homoserine + NADP+ <-> L-Aspartate 4-semialdehyde + H+ + NADPH  (cytosol)
   Genes: 1218152.3.4.peg or 1218152.3.4238.peg
   MetaNetX MNXR3045

8. homoserine kinase (HSK), EC 2.7.1.39
   ATP + L-homoserine -> ADP + H+ + O-phosphonato-L-homoserine(2-)  (cytosol)
   Genes: 1218152.3.5_6.peg
   Rhea 13988; KEGG R01771; MetaNetX MNXR100737

9. Threonine Synthase (THRS), EC 4.2.3.1
   H2O + O-phosphonato-L-homoserine(2-) -> phosphate + L-threonine  (cytosol)
   Genes: 1218152.3.6.peg
   KEGG R01466; MetaNetX MNXR104846

10. Threonine aldolase (THRAi)
   L-threonine -> Acetaldehyde + Glycine  (cytosol)
   Genes: 1218152.3.948.peg

11. glycine-cleavage complex (GCCa), EC 1.4.4.2
   Glycine + H+ + Lipoylprotein -> S-Aminomethyldihydrolipoylprotein + CO2  (cytosol)
   Genes: B580_RS35285 or WP_001266937.1
   MetaNetX MNXR55549

12. glycine cleavage complex (GCCb), EC 2.1.2.10
   S-Aminomethyldihydrolipoylprotein + 5,6,7,8-Tetrahydrofolate -> Dihydrolipolprotein + 5,10-Methylenetetrahydrofolate + Ammonium  (cytosol)
   Genes: (B580_RS35275 and B580_RS35280) or (B580_RS42680 or WP_001028593.1)
   MetaNetX MNXR82977

13. glycine-cleavage complex (GCCc), EC 1.8.1.4
   Dihydrolipolprotein + NAD+ -> H+ + Lipoylprotein + NADH  (cytosol)
   Genes: (B580_RS35280 and B580_RS35285) or unknown genes and B580_RS35280) or WP_000972957.1
   MetaNetX MNXR2572

14. Glycine Hydroxymethyltransferase, Reversible (GHMT2r), EC 2.1.2.1
   L-serine + 5,6,7,8-Tetrahydrofolate <-> Glycine + H2O + 5,10-Methylenetetrahydrofolate  (cytosol)
   Genes: 1218152.3.2693.peg
   Rhea 15484; KEGG R00945; MetaNetX MNXR100142

15. glycine C-acetyltransferase irreversible (GLYATi)
   Acetyl-CoA + Glycine -> L-2-amino-3-oxobutanoic acid + CoA  (cytosol)
   Genes: 1218152.3.3845_4.peg

16. L-threonine dehydrogenase (THRD), EC 1.1.1.103
   NAD+ + L-threonine -> L-2-amino-3-oxobutanoic acid + H+ + NADH  (cytosol)
   Genes: 1218152.3.3844.peg
   MetaNetX MNXR69968

17. L-Threonine Deaminase (THRD_L), EC 4.3.1.19
   L-threonine -> 2-Oxobutanoate + Ammonium  (cytosol)
   Genes: 1218152.3.3360_2.peg or 1218152.3.4040_3.peg
   KEGG R00996; MetaNetX MNXR104714

18. O-carbamoyl-L-serine ammonia-lyase (decarboxylating; pyruvate-forming) (OCSERAL)
   H2O + H+ + O-Carbamoyl-L-serine <-> CO2 + 2 Ammonium + Pyruvate  (cytosol)
   Genes: WP_000626381.1 or WP_001738311.1

19. Phosphoserine Transaminase (PSERT), EC 2.6.1.52
   3-phosphonatooxypyruvate(3-) + L-glutamate -> 2-Oxoglutarate + O-Phospho-L-serine  (cytosol)
   Genes: 1218152.3.1513_2.peg
   Rhea 14332; KEGG R04173; MetaNetX MNXR103225

20. Phosphoserine Phosphatase (L-Serine) (PSP_L), EC 3.1.3.3
   H2O + O-Phospho-L-serine -> phosphate + L-serine  (cytosol)
   Genes: 1218152.3.2321_4.peg or 1218152.3.4736_4.peg or 1218152.3.4737_4.peg
   Rhea 21211; KEGG R00582; MetaNetX MNXR103260

21. d_Serine deaminase (SERD_D), EC 4.3.1.18
   D-serine -> Ammonium + Pyruvate  (cytosol)
   Genes: B580_RS45515 or WP_000443208.1 or WP_000427997.1
   MetaNetX MNXR84189

Genes: WP_001094307.1, 1218152.3.3656_2.peg, 1218152.3.4.peg, 1218152.3.4238.peg, 1218152.3.4354.peg, B580_RS37225, B580_RS40040, WP_001058724.1, WP_000864924.1, WP_000152563.1, B580_RS40920, B580_RS41655, B580_RS35285, WP_001266937.1, B580_RS35275, B580_RS35280, B580_RS42680, WP_001028593.1, WP_000972957.1, 1218152.3.2693.peg, 1218152.3.3845_4.peg, 1218152.3.4_1.peg, 1218152.3.4238_1.peg, 1218152.3.5_6.peg, WP_000626381.1, WP_001738311.1, 1218152.3.1513_2.peg, 1218152.3.2321_4.peg, 1218152.3.4736_4.peg, 1218152.3.4737_4.peg, B580_RS45515, WP_000443208.1, WP_000427997.1, 1218152.3.948.peg, 1218152.3.3844.peg, 1218152.3.3360_2.peg, 1218152.3.4040_3.peg, 1218152.3.6.peg